Starch and sucrose metabolism in Yarrowia lipolytica
Subsystem of Genome-scale model of Yarrowia lipolytica W29 (yhong075-sketch/iyali26_gem), a genome-scale metabolic model of Yarrowia lipolytica. It holds 15 reactions and 25 genes.

1. 1,3-beta-glucan synthase, EC 2.4.1.34
   UDP-D-glucose [cytoplasm] + 47 H2O [cytoplasm] -> (1-3)-beta-D-glucan [endosome] + 92 H+_p+1 [cytoplasm] + UDP [cytoplasm]
   Genes: YALI1_C01944g or YALI1_E25018g

2. trehalose-phosphatase, EC 3.1.3.12
   H2O + alpha,alpha-trehalose 6-phosphate + 2 H+_p+1 -> phosphate + trehalose  (cytoplasm)
   Genes: YALI1_D17620g

3. alpha,alpha-trehalase, EC 3.2.1.28
   H2O + trehalose -> 2 D-glucose  (cytoplasm)
   Genes: YALI1_D19108g

4. glucose 1-dehydrogenase, EC 1.1.1.47
   D-glucose <-> D-Glucono-1,5-lactone  (cytoplasm)
   Genes: COBRAProtein997

5. (1-6)-beta-glucan synthase
   UDP-D-glucose [cytoplasm] -> H+_p+1 [cytoplasm] + UDP [cytoplasm] + (1-6)-beta-D-glucan [endosome]
   Genes: YALI1_C19943g

6. alpha,alpha-trehalose-phosphate synthase (UDP-forming), EC 2.4.1.15
   UDP-D-glucose + D-glucose 6-phosphate -> UDP + alpha,alpha-trehalose 6-phosphate  (cytoplasm)
   Genes: YALI1_D17620g and COBRAProtein163 and YALI1_E36568g

7. exo-1,3-beta-glucan glucohydrase, EC 3.2.1.58, 3.2.1.39
   (1-3)-beta-D-glucan + 94 H+_p+1 -> 46 H2O + D-glucose  (extracellular)
   Genes: COBRAProtein302 or YALI1_B05024g or COBRAProtein297 or YALI1_C16932g or YALI1_B23300g or YALI1_E40502g

8. glycogen (starch) synthase, EC 2.4.1.11
   UDP-D-glucose + H2O -> H+_p+1 + UDP + glycogen  (cytoplasm)
   Genes: (YALI1_C29104g and YALI1_F24667g) or (YALI1_F12176g and YALI1_F24667g)

9. glucan 1,4-alpha-glucosidase, EC 3.2.1.3
   H2O + glycogen -> D-glucose  (cytoplasm)
   Genes: YALI1_A20063g

10. glycogen phosphorylase, EC 2.4.1.1
   phosphate + glycogen -> D-glucose 1-phosphate  (cytoplasm)
   Genes: YALI1_F06351g

11. cellobiose glucohydrolase, EC 3.2.1.21
   H2O + cellobiose -> 2 D-glucose  (cytoplasm)
   Genes: YALI1_F02592g or YALI1_D22997g or YALI1_B18845g

12. UDP-D-glucuronate carboxy-lyase, EC 4.1.1.35
   UDP-D-glucuronate -> CO2 + UDP-D-xylose  (cytoplasm)
   Genes: YALI1_D06883g

13. UDP-glucose:glycogen 4-alpha-D-glucosyltransferase, EC 2.4.1.11
   UDP-D-glucose + H2O -> H+_p+1 + UDP + Amylose  (cytoplasm)
   Genes: YALI1_F24667g

14. 1,4-alpha-D-Glucan:1,4-alpha-D-glucan 6-alpha-D-(1,4-alpha-D-glucano)-transferase, EC 2.4.1.18
   Amylose -> H2O + Starch  (cytoplasm)
   Genes: COBRAProtein1033

15. 1,4-alpha-D-Glucan glucohydrolase, EC 3.2.1.3
   H2O + Starch -> D-glucose  (cytoplasm)
   Genes: YALI1_E06056g

Genes: YALI1_C01944g, YALI1_E25018g, YALI1_C19943g, YALI1_D19108g, YALI1_D17620g, COBRAProtein163, YALI1_E36568g, COBRAProtein302, YALI1_B05024g, COBRAProtein297, YALI1_C16932g, YALI1_B23300g, YALI1_E40502g, YALI1_A20063g, YALI1_C29104g, YALI1_F24667g, YALI1_F12176g, YALI1_F06351g, YALI1_F02592g, YALI1_D22997g, YALI1_B18845g, COBRAProtein997, YALI1_D06883g, YALI1_E06056g, COBRAProtein1033